36809.583 (emmamglass/ProbioticsAndWomensHealth): D-Glutamine and D-glutamate metabolism
Organism: Mycobacteroides abscessus
3 reactions and 4 genes.
The model file names no subsystems; reactions are grouped by the subsystem or pathway that their identifiers have in BiGG, VMH, KEGG or MetaCyc, so a group may be only a fragment of its pathway.
The model names genes by KEGG entries, such as mab:MAB_2007. These are probably homologs, not this organism's own genes.

reaction | equation | compartment | EC | gene rule | PMID
rxn02286_c: UDP-N-acetylmuramate:L-alanine ligase (ADP-forming) | UDP-MurNAc + ATP + L-Alanine → UDP-N-acetylmuramoyl-L-alanine + ADP + Phosphate + H+ | cytosol | 6.3.2.8 | mab:MAB_2007 or ndk:I601_2734 | -
rxn02008_c: UDP-N-acetylmuramoyl-L-alanine:D-glutamate ligase(ADP-forming) | UDP-N-acetylmuramoyl-L-alanine + ATP + D-Glutamate → UDP-N-acetylmuramoyl-L-alanyl-D-glutamate + ADP + Phosphate + H+ | cytosol | 6.3.2.9 | mab:MAB_2004 | -
rxn00193_c: Glutamate Racemase | L-Glutamate ⇌ D-Glutamate | cytosol | 5.1.1.3 | mab:MAB_1482 | -

Genes: mab:MAB_2007, ndk:I601_2734, mab:MAB_1482, mab:MAB_2004